# Biosynthesis of secondary metabolites - Hyaena hyaena (striped hyena) (part 3 of 3)
KEGG pathway hhv01110
Organism: Hyaena hyaena (striped hyena) (Eukaryotes > Animals > Mammals > Carnivora)
Projected from a reference pathway through KEGG orthologs, so not all of it need apply to this organism.

Further reactions
Glutaryl-CoA <=> Crotonoyl-CoA. Glutaryl-CoA + Electron-transferring flavoprotein <=> Crotonoyl-CoA + Reduced electron-transferring flavoprotein + CO2 (R02488, EC 1.3.8.6). Catalysed by glutaryl-CoA dehydrogenase: GCDH (120245284).
L-2-Aminoadipate 6-semialdehyde <=> N6-(L-1,3-Dicarboxypropyl)-L-lysine. N6-(L-1,3-Dicarboxypropyl)-L-lysine + NAD+ + H2O <=> L-Glutamate + L-2-Aminoadipate 6-semialdehyde + NADH + H+ (R02313, EC 1.5.1.9). Catalysed by alpha-aminoadipic semialdehyde synthase: AASS (120236729).
N6-(L-1,3-Dicarboxypropyl)-L-lysine <=> L-Lysine. N6-(L-1,3-Dicarboxypropyl)-L-lysine + NADP+ + H2O <=> L-Lysine + 2-Oxoglutarate + NADPH + H+ (R00716, EC 1.5.1.8). Catalysed by alpha-aminoadipic semialdehyde synthase: AASS.
L-2-Aminoadipate <=> L-2-Aminoadipate 6-semialdehyde. L-2-Aminoadipate 6-semialdehyde + NAD+ + H2O <=> L-2-Aminoadipate + NADH + H+ (R03102, EC 1.2.1.31). Catalysed by aldehyde dehydrogenase family 7 member A1: ALDH7A1.
L-2-Aminoadipate <=> L-2-Aminoadipate 6-semialdehyde. L-2-Aminoadipate 6-semialdehyde + NADP+ + H2O <=> L-2-Aminoadipate + NADPH + H+ (R03103, EC 1.2.1.31). Catalysed by aldehyde dehydrogenase family 7 member A1: ALDH7A1.
Cephalosporin C <=> (7R)-7-(5-Carboxy-5-oxopentanoyl)aminocephalosporinate. Cephalosporin C + H2O + Oxygen <=> (7R)-7-(5-Carboxy-5-oxopentanoyl)aminocephalosporinate + Ammonia + Hydrogen peroxide (R07400, EC 1.4.3.3). Catalysed by D-amino-acid oxidase: DAO (120248477).
S-Adenosyl-L-methionine <=> S-Adenosylmethioninamine. S-Adenosyl-L-methionine + H+ <=> S-Adenosylmethioninamine + CO2 (R00178, EC 4.1.1.50). Catalysed by S-adenosylmethionine decarboxylase: AMD1 (120245248).
L-Arginine <=> Urea + L-Ornithine. L-Arginine + H2O <=> L-Ornithine + Urea (R00551, EC 3.5.3.1). Catalysed by arginase: ARG1 (120237237), ARG2 (120237410).
L-Arginine <=> L-Citrulline. 2 L-Arginine + 4 Oxygen + 3 NADPH + 3 H+ <=> 2 Nitric oxide + 2 L-Citrulline + 3 NADP+ + 4 H2O (R00557, EC 1.14.13.39). Catalysed by nitric-oxide synthase, brain: NOS1 (120232363); nitric-oxide synthase, inducible: NOS2 (120246360); nitric-oxide synthase, endothelial: NOS3 (120230927).
L-Arginine <=> Agmatine. L-Arginine <=> Agmatine + CO2 (R00566, EC 4.1.1.19). Catalysed by arginine decarboxylase: AZIN2 (120230441).
Propanoyl-CoA <=> (S)-Methylmalonyl-CoA. ATP + Propanoyl-CoA + HCO3- <=> ADP + Orthophosphate + (S)-Methylmalonyl-CoA (R01859, EC 6.4.1.3). Catalysed by propionyl-CoA carboxylase alpha subunit: PCCA (120246656); propionyl-CoA carboxylase beta subunit: PCCB (120248230).
Isocitrate <=> 2-Oxoglutarate. Isocitrate + NAD+ <=> 2-Oxoglutarate + CO2 + NADH + H+ (R00709, EC 1.1.1.41). Catalysed by isocitrate dehydrogenase (NAD+): IDH3A (120219873), IDH3G (120221721), IDH3B (120225950), 120245993.
Isocitrate <=> Oxalosuccinate. Isocitrate + NADP+ <=> Oxalosuccinate + NADPH + H+ (R01899, EC 1.1.1.42). Catalysed by isocitrate dehydrogenase: IDH2 (120220350), IDH1 (120237374).
Oxalosuccinate <=> 2-Oxoglutarate. Oxalosuccinate <=> 2-Oxoglutarate + CO2 (R00268, EC 1.1.1.42). Catalysed by isocitrate dehydrogenase: IDH2, IDH1.
(S)-Malate <=> Fumarate. (S)-Malate <=> Fumarate + H2O (R01082, EC 4.2.1.2). Catalysed by fumarate hydratase, class II: FH (120224706).
D-Glucose 1-phosphate <=> alpha-D-Glucose 6-phosphate (R00959, EC 5.4.2.2). Catalysed by phosphoglucomutase: PGM1 (120232637); phosphoglucomutase / phosphopentomutase: PGM2 (120228548).
alpha-D-Glucose 6-phosphate <=> beta-D-Glucose 6-phosphate (R02739, EC 5.3.1.9). Catalysed by glucose-6-phosphate isomerase: GPI (120231735).
beta-D-Glucose 6-phosphate <=> D-Glucono-1,5-lactone 6-phosphate. beta-D-Glucose 6-phosphate + NADP+ <=> D-Glucono-1,5-lactone 6-phosphate + NADPH + H+ (R02736, EC 1.1.1.363, 1.1.1.49). Catalysed by glucose-6-phosphate 1-dehydrogenase: G6PD (120226626); hexose-6-phosphate dehydrogenase: H6PD (120233658).
D-Glucono-1,5-lactone 6-phosphate <=> 6-Phospho-D-gluconate. D-Glucono-1,5-lactone 6-phosphate + H2O <=> 6-Phospho-D-gluconate (R02035, EC 3.1.1.31). Catalysed by 6-phosphogluconolactonase: PGLS (120239167); hexose-6-phosphate dehydrogenase: H6PD.
6-Phospho-D-gluconate <=> D-Ribulose 5-phosphate. 6-Phospho-D-gluconate + NADP+ <=> D-Ribulose 5-phosphate + CO2 + NADPH + H+ (R01528, EC 1.1.1.44). Catalysed by 6-phosphogluconate dehydrogenase: PGD (120233645).
6-Phospho-D-gluconate <=> D-Ribulose 5-phosphate. 6-Phospho-D-gluconate + NAD+ <=> D-Ribulose 5-phosphate + CO2 + NADH + H+ (R10221, EC 1.1.1.343). Catalysed by 6-phosphogluconate dehydrogenase: PGD.
beta-D-Glucose 6-phosphate <=> D-Glucono-1,5-lactone 6-phosphate. beta-D-Glucose 6-phosphate + NAD+ <=> D-Glucono-1,5-lactone 6-phosphate + NADH + H+ (R10907, EC 1.1.1.363). Catalysed by glucose-6-phosphate 1-dehydrogenase: G6PD.
alpha-D-Glucose 6-phosphate <=> beta-D-Fructose 6-phosphate (R02740, EC 5.3.1.9). Catalysed by glucose-6-phosphate isomerase: GPI.
alpha-D-Glucose 6-phosphate <=> D-Fructose 6-phosphate (R13199, EC 5.3.1.9). Catalysed by glucose-6-phosphate isomerase: GPI.
D-Glucose 1-phosphate <=> D-Glucose 6-phosphate (R08639, EC 5.4.2.2). Catalysed by phosphoglucomutase: PGM1.
D-Glucose 6-phosphate <=> D-Glucose. ATP + D-Glucose <=> ADP + D-Glucose 6-phosphate (R00299, EC 2.7.1.1, 2.7.1.2). Catalysed by hexokinase: HK1 (120232483), HKDC1 (120232497), HK3 (120236784), HK2 (120237003); glucokinase: GCK (120238910).
D-Gluconic acid <=> 6-Phospho-D-gluconate. ATP + D-Gluconic acid <=> ADP + 6-Phospho-D-gluconate (R01737, EC 2.7.1.12). Catalysed by gluconokinase: IDNK (120244072).
D-Glucose 6-phosphate <=> D-Glucose. D-Glucose 6-phosphate + H2O <=> D-Glucose + Orthophosphate (R00303, EC 3.1.3.9). Catalysed by glucose-6-phosphatase: G6PC3 (120222887), G6PC1 (120226088), G6PC2 (120242838).
D-Glucose 6-phosphate <=> D-Fructose 6-phosphate (R00771, EC 5.3.1.9). Catalysed by glucose-6-phosphate isomerase: GPI.
D-Glucose 6-phosphate <=> 1D-myo-Inositol 3-phosphate (R07324, EC 5.5.1.4). Catalysed by myo-inositol-1-phosphate synthase: ISYNA1 (120229253).
1D-myo-Inositol 3-phosphate <=> myo-Inositol. 1D-myo-Inositol 3-phosphate + H2O <=> myo-Inositol + Orthophosphate (R01187, EC 3.1.3.25). Catalysed by myo-inositol-1(or 4)-monophosphatase: IMPA2 (120220205), IMPA1 (120225021).
Starch <=> D-Glucose 1-phosphate. Starch + Orthophosphate <=> Amylose + D-Glucose 1-phosphate (R02111, EC 2.4.1.1). Catalysed by glycogen phosphorylase: PYGB (120226241), PYGM (120240194), PYGL (120247980); glycogen debranching enzyme: AGL (120229450).
Starch <=> Maltose + Dextrin. Starch <=> Dextrin + Maltose (R02112, EC 3.2.1.1). Catalysed by alpha-amylase: AMY2B (120219796).
Maltodextrin <=> Maltose. Maltodextrin + H2O <=> Maltose (R11262, EC 3.2.1.1). Catalysed by alpha-amylase: AMY2B.
alpha,alpha-Trehalose <=> D-Glucose. alpha,alpha-Trehalose + H2O <=> 2 D-Glucose (R00010, EC 3.2.1.28). Catalysed by alpha,alpha-trehalase: TREH (120230013).
Succinate <=> Succinyl-CoA. GTP + Succinate + CoA <=> GDP + Orthophosphate + Succinyl-CoA (R00432, EC 6.2.1.4). Catalysed by succinyl-CoA synthetase alpha subunit: SUCLG1 (120220504); succinyl-CoA synthetase beta subunit: SUCLA2 (120220842), SUCLG2 (120242886).
Succinate <=> Succinyl-CoA. ITP + Succinate + CoA <=> IDP + Orthophosphate + Succinyl-CoA (R00727, EC 6.2.1.4). Catalysed by succinyl-CoA synthetase alpha subunit: SUCLG1; succinyl-CoA synthetase beta subunit: SUCLA2, SUCLG2.
Succinate <=> Fumarate. Quinone + Succinate <=> Hydroquinone + Fumarate (R02164, EC 1.3.5.1). Catalysed by succinate dehydrogenase (ubiquinone) flavoprotein subunit: SDHA (120235617); succinate dehydrogenase (ubiquinone) iron-sulfur subunit: SDHB (120229786); succinate dehydrogenase (ubiquinone) cytochrome b560 subunit: SDHC (120241373); succinate dehydrogenase (ubiquinone) membrane anchor subunit: SDHD (120229885).
L-Threonine <=> Glycine. L-Threonine <=> Glycine + Acetaldehyde (R00751, EC 4.1.2.48). Catalysed by threonine aldolase: 120228120.
L-Threonine <=> 2-Oxobutanoate. L-Threonine <=> 2-Oxobutanoate + Ammonia (R00996, EC 4.3.1.19). Catalysed by L-serine/L-threonine ammonia-lyase: SDSL, SDS.
Fe-coproporphyrin III <=> Coproporphyrin III. Fe-coproporphyrin III + 2 H+ <=> Coproporphyrin III + Fe2+ (R11329, EC 4.99.1.9). Catalysed by protoporphyrin/coproporphyrin ferrochelatase: FECH.
Aminofructose 6-phosphate <=> Iminoerythrose 4-phosphate. Aminofructose 6-phosphate + D-Ribose 5-phosphate <=> Iminoerythrose 4-phosphate + Sedoheptulose 7-phosphate (R06590, EC 2.2.1.1). Catalysed by transketolase: TKTL1, TKT, TKTL2.
Cadaverine <=> 5-Aminopentanal. Cadaverine + H2O + Oxygen <=> 5-Aminopentanal + Ammonia + Hydrogen peroxide (R06740, EC 1.4.3.21). Catalysed by primary-amine oxidase: AOC3, 120227696, 120227699.
AMP <=> ADP. ADP + H2O <=> AMP + Orthophosphate (R00122, EC 3.6.1.5). Catalysed by apyrase: ENTPD8, ENTPD1, ENTPD3.
AMP <=> ADP. ATP + AMP <=> 2 ADP (R00127, EC 2.7.4.3). Catalysed by adenylate kinase: AK7 (120223848), AK8 (120230061), AK1 (120230210), AK2 (120232072), AK4 (120232623), AK5 (120248640); adenylate kinase: AK6 (120247946); adenylate/nucleoside-diphosphate kinase: AK9.
AMP <=> IMP. AMP + H2O <=> IMP + Ammonia (R00181, EC 3.5.4.6). Catalysed by AMP deaminase: AMPD3 (120240023), AMPD1 (120243087), AMPD2 (120244519).
IMP <=> 1-(5'-Phosphoribosyl)-5-formamido-4-imidazolecarboxamide. IMP + H2O <=> 1-(5'-Phosphoribosyl)-5-formamido-4-imidazolecarboxamide (R01127, EC 3.5.4.10). Catalysed by phosphoribosylaminoimidazolecarboxamide formyltransferase / IMP cyclohydrolase: ATIC (120232428).
IMP <=> Xanthosine 5'-phosphate. IMP + NAD+ + H2O <=> Xanthosine 5'-phosphate + NADH + H+ (R01130, EC 1.1.1.205). Catalysed by IMP dehydrogenase: IMPDH2 (120229200), IMPDH1 (120238765).
Xanthosine 5'-phosphate <=> Xanthine. Xanthosine 5'-phosphate + Diphosphate <=> Xanthine + 5-Phospho-alpha-D-ribose 1-diphosphate (R02142, EC 2.4.2.8). Catalysed by hypoxanthine phosphoribosyltransferase: 120236270, HPRT1 (120236838).
Xanthosine 5'-phosphate <=> Xanthosine. Xanthosine 5'-phosphate + H2O <=> Xanthosine + Orthophosphate (R02719, EC 3.1.3.5). Catalysed by 5'-nucleotidase: NT5C1B (120225001), NT5C1A (120226399), NT5C (120228079), NT5M (120228713), 120236853, NT5C2 (120239575); 5'-nucleotidase: NT5E (120223447).
Xanthosine <=> Xanthine. Xanthosine + Orthophosphate <=> Xanthine + alpha-D-Ribose 1-phosphate (R02297, EC 2.4.2.1). Catalysed by purine-nucleoside phosphorylase: 120227649, PNP (120240483).
AMP <=> ADP. Nucleoside triphosphate + AMP <=> NDP + ADP (R00333, EC 2.7.4.10). Catalysed by nucleoside-triphosphate--adenylate kinase: AK3 (120230975).
L-Asparagine <=> L-Aspartate. L-Asparagine + H2O <=> L-Aspartate + Ammonia (R00485, EC 3.5.1.1). Catalysed by L-asparaginase / beta-aspartyl-peptidase: ASRGL1 (120226501).
Sulfate <=> Adenylyl sulfate. ATP + Sulfate <=> Diphosphate + Adenylyl sulfate (R00529, EC 2.7.7.4). Catalysed by 3'-phosphoadenosine 5'-phosphosulfate synthase: PAPSS2 (120235967), PAPSS1 (120236155).
L-Asparagine <=> L-Aspartate. ATP + L-Aspartate + L-Glutamine + H2O <=> AMP + Diphosphate + L-Asparagine + L-Glutamate (R00578, EC 6.3.5.4). Catalysed by asparagine synthase (glutamine-hydrolysing): ASNS (120234411).
N-Acetylornithine <=> L-Ornithine. N-Acetylornithine + H2O <=> Acetate + L-Ornithine (R00669, EC 3.5.1.14). Catalysed by aminoacylase: 120239411.
(S)-Lactate <=> Pyruvate. (S)-Lactate + NAD+ <=> Pyruvate + NADH + H+ (R00703, EC 1.1.1.27). Catalysed by L-lactate dehydrogenase: 120223191, 120225933, LDHAL6B (120233040), LDHA (120234783), 120234812, LDHB (120235999).
Ethanol <=> Acetaldehyde. Ethanol + NADP+ <=> Acetaldehyde + NADPH + H+ (R00746, EC 1.1.1.2). Catalysed by alcohol dehydrogenase (NADP+): AKR1A1 (120247095).
Ethanol <=> Acetaldehyde. Ethanol + NAD+ <=> Acetaldehyde + NADH + H+ (R00754, EC 1.1.1.1). Catalysed by S-(hydroxymethyl)glutathione dehydrogenase / alcohol dehydrogenase: 120231866, ADH5 (120246611); alcohol dehydrogenase 1/7: 120246622.
5-Phosphoribosylamine <=> 5-Phospho-alpha-D-ribose 1-diphosphate. 5-Phosphoribosylamine + Diphosphate + L-Glutamate <=> L-Glutamine + 5-Phospho-alpha-D-ribose 1-diphosphate + H2O (R01072, EC 2.4.2.14). Catalysed by amidophosphoribosyltransferase: PPAT (120243045).
L-Leucine <=> 4-Methyl-2-oxopentanoate. L-Leucine + 2-Oxoglutarate <=> 4-Methyl-2-oxopentanoate + L-Glutamate (R01090, EC 2.6.1.42). Catalysed by branched-chain amino acid aminotransferase: BCAT1, BCAT2.
Butanoyl-CoA <=> Crotonoyl-CoA. Butanoyl-CoA + FAD <=> FADH2 + Crotonoyl-CoA (R01175, EC 1.3.3.6, 1.3.8.1, 1.3.8.7). Catalysed by acyl-CoA oxidase: ACOX1, ACOX3; butyryl-CoA dehydrogenase: ACADS (120239336); acyl-CoA dehydrogenase: ACADM (120221810); short-chain 2-methylacyl-CoA dehydrogenase: ACADSB (120235521).
alpha-D-Glucose <=> beta-D-Glucose (R01602, EC 5.1.3.3). Catalysed by aldose 1-epimerase: GALM (120244623).
beta-D-Glucose <=> beta-D-Glucose 6-phosphate. ATP + beta-D-Glucose <=> ADP + beta-D-Glucose 6-phosphate (R01600, EC 2.7.1.1, 2.7.1.2). Catalysed by hexokinase: HK1, HKDC1, HK3, HK2; glucokinase: GCK.
beta-D-Glucose <=> beta-D-Glucose 6-phosphate. beta-D-Glucose + ADP <=> beta-D-Glucose 6-phosphate + AMP (R09086, EC 2.7.1.147). Catalysed by ADP-dependent glucokinase: ADPGK (120235493).
alpha-D-Glucose <=> alpha-D-Glucose 6-phosphate. ATP + alpha-D-Glucose <=> ADP + alpha-D-Glucose 6-phosphate (R01786, EC 2.7.1.1, 2.7.1.2). Catalysed by hexokinase: HK1, HKDC1, HK3, HK2; glucokinase: GCK.
(S)-3-Hydroxybutanoyl-CoA <=> Acetoacetyl-CoA. (S)-3-Hydroxybutanoyl-CoA + NAD+ <=> Acetoacetyl-CoA + NADH + H+ (R01975, EC 1.1.1.35). Catalysed by 3-hydroxyacyl-CoA dehydrogenase: HADH (120236162); enoyl-CoA hydratase / 3-hydroxyacyl-CoA dehydrogenase / 3,2-trans-enoyl-CoA isomerase: EHHADH (120238074).
2-Hexaprenyl-3-methyl-5-hydroxy-6-methoxy-1,4-benzoquinone <=> Ubiquinone-6. 2-Hexaprenyl-3-methyl-5-hydroxy-6-methoxy-1,4-benzoquinone + S-Adenosyl-L-methionine <=> Ubiquinone-6 + S-Adenosyl-L-homocysteine (R02175, EC 2.1.1.64). Catalysed by polyprenyldihydroxybenzoate methyltransferase / 3-demethylubiquinol 3-O-methyltransferase: COQ3.
Bilirubin <=> Bilirubin beta-diglucuronide. 2 UDP-glucuronate + Bilirubin <=> 2 UDP + Bilirubin beta-diglucuronide (R02389, EC 2.4.1.17). Catalysed by glucuronosyltransferase: 120222184, 120233357, 120233379, 120244970.
Bilirubin beta-diglucuronide <=> D-Urobilinogen. Bilirubin beta-diglucuronide + 2 H2O + 3 Reduced acceptor <=> D-Urobilinogen + 2 D-Glucuronate + 3 Acceptor (R04979, EC 3.2.1.31). Catalysed by beta-glucuronidase: GUSB (120235683).
Bilirubin <=> Biliverdin. Bilirubin + NAD+ <=> Biliverdin + NADH + H+ (R02391, EC 1.3.1.24). Catalysed by biliverdin reductase: BLVRA (120234066); biliverdin reductase / flavin reductase: BLVRB (120240932).
Bilirubin <=> Biliverdin. Bilirubin + NADP+ <=> Biliverdin + NADPH + H+ (R02393, EC 1.3.1.24). Catalysed by biliverdin reductase: BLVRA; biliverdin reductase / flavin reductase: BLVRB.
Prunasin <=> Mandelonitrile. Prunasin + H2O <=> Mandelonitrile + D-Glucose (R02558, EC 3.2.1.21). Catalysed by beta-glucosidase: 120241127.
Long-chain acyl-CoA <=> Long-chain fatty acid. Long-chain acyl-CoA + H2O <=> Long-chain fatty acid + CoA (R09450, EC 3.1.2.2). Catalysed by acyl-coenzyme A thioesterase THEM4: THEM4 (120241207); acyl-coenzyme A thioesterase 7: 120244056, ACOT7 (120245990).
Long-chain acyl-CoA <=> Long-chain alcohol. Long-chain acyl-CoA + 2 NADPH + 2 H+ <=> Long-chain alcohol + 2 NADP+ + CoA (R10104, EC 1.2.1.84). Catalysed by alcohol-forming fatty acyl-CoA reductase: FAR1 (120244982), FAR2 (120247400).
Prunasin <=> Amygdalin. Prunasin + D-Glucose <=> Amygdalin + H2O (R02985, EC 3.2.1.21). Catalysed by beta-glucosidase: 120241127.
(S)-3-Hydroxybutanoyl-CoA <=> Crotonoyl-CoA. (S)-3-Hydroxybutanoyl-CoA <=> Crotonoyl-CoA + H2O (R03026, EC 4.2.1.17). Catalysed by enoyl-CoA hydratase: ECHS1 (120245384); enoyl-CoA hydratase / 3-hydroxyacyl-CoA dehydrogenase / 3,2-trans-enoyl-CoA isomerase: EHHADH; enoyl-CoA hydratase / long-chain 3-hydroxyacyl-CoA dehydrogenase: HADHA (120235789).
(S)-2-Methylbutanoyl-CoA <=> 2-Methylbut-2-enoyl-CoA. (S)-2-Methylbutanoyl-CoA + Acceptor <=> 2-Methylbut-2-enoyl-CoA + Reduced acceptor (R03172, EC 1.3.8.1, 1.3.8.5, 1.3.8.7). Catalysed by butyryl-CoA dehydrogenase: ACADS; acyl-CoA dehydrogenase: ACADM; short-chain 2-methylacyl-CoA dehydrogenase: ACADSB.
Links (S)-2-Methylbutanoyl-CoA and CoA. (S)-2-Methylbutanoyl-CoA + Enzyme N6-(dihydrolipoyl)lysine <=> CoA + [Dihydrolipoyllysine-residue (2-methylpropanoyl)transferase] S-(2-methylbutanoyl)dihydrolipoyllysine (R03174, EC 2.3.1.168). Catalysed by 2-oxoisovalerate dehydrogenase E2 component (dihydrolipoyl transacylase): DBT (120229467).
Lathosterol <=> 5alpha-Cholest-8-en-3beta-ol (R03353, EC 5.3.3.5). Catalysed by cholestenol Delta-isomerase: EBP.
Calcidiol <=> Vitamin D3. Calcidiol + [Oxidized NADPH---hemoprotein reductase] + H2O <=> Vitamin D3 + [Reduced NADPH---hemoprotein reductase] + Oxygen (R03611, EC 1.14.14.24). Catalysed by vitamin D 25-hydroxylase: 120244981.
5-Phosphoribosylamine <=> 5'-Phosphoribosylglycinamide. ATP + 5-Phosphoribosylamine + Glycine <=> ADP + Orthophosphate + 5'-Phosphoribosylglycinamide (R04144, EC 6.3.4.13). Catalysed by phosphoribosylamine--glycine ligase / phosphoribosylglycinamide formyltransferase / phosphoribosylformylglycinamidine cyclo-ligase: GART (120229609).
5'-Phosphoribosylglycinamide <=> 5'-Phosphoribosyl-N-formylglycinamide. 10-Formyltetrahydrofolate + 5'-Phosphoribosylglycinamide <=> Tetrahydrofolate + 5'-Phosphoribosyl-N-formylglycinamide (R04325, EC 2.1.2.2). Catalysed by phosphoribosylamine--glycine ligase / phosphoribosylglycinamide formyltransferase / phosphoribosylformylglycinamidine cyclo-ligase: GART.
5'-Phosphoribosyl-N-formylglycinamide <=> 2-(Formamido)-N1-(5'-phosphoribosyl)acetamidine. ATP + 5'-Phosphoribosyl-N-formylglycinamide + L-Glutamine + H2O <=> ADP + Orthophosphate + 2-(Formamido)-N1-(5'-phosphoribosyl)acetamidine + L-Glutamate (R04463, EC 6.3.5.3). Catalysed by phosphoribosylformylglycinamidine synthase: PFAS (120231409).
2-(Formamido)-N1-(5'-phosphoribosyl)acetamidine <=> Aminoimidazole ribotide. ATP + 2-(Formamido)-N1-(5'-phosphoribosyl)acetamidine <=> ADP + Orthophosphate + Aminoimidazole ribotide (R04208, EC 6.3.3.1). Catalysed by phosphoribosylamine--glycine ligase / phosphoribosylglycinamide formyltransferase / phosphoribosylformylglycinamidine cyclo-ligase: GART.
1-(5-Phospho-D-ribosyl)-5-amino-4-imidazolecarboxylate <=> Aminoimidazole ribotide. 1-(5-Phospho-D-ribosyl)-5-amino-4-imidazolecarboxylate <=> Aminoimidazole ribotide + CO2 (R04209, EC 4.1.1.21). Catalysed by phosphoribosylaminoimidazole carboxylase / phosphoribosylaminoimidazole-succinocarboxamide synthase: PAICS (120243038).
1-(5-Phospho-D-ribosyl)-5-amino-4-imidazolecarboxylate <=> 1-(5'-Phosphoribosyl)-5-amino-4-(N-succinocarboxamide)-imidazole. ATP + 1-(5-Phospho-D-ribosyl)-5-amino-4-imidazolecarboxylate + L-Aspartate <=> ADP + Orthophosphate + 1-(5'-Phosphoribosyl)-5-amino-4-(N-succinocarboxamide)-imidazole (R04591, EC 6.3.2.6). Catalysed by phosphoribosylaminoimidazole carboxylase / phosphoribosylaminoimidazole-succinocarboxamide synthase: PAICS.
1-(5'-Phosphoribosyl)-5-amino-4-(N-succinocarboxamide)-imidazole <=> 1-(5'-Phosphoribosyl)-5-amino-4-imidazolecarboxamide. 1-(5'-Phosphoribosyl)-5-amino-4-(N-succinocarboxamide)-imidazole <=> Fumarate + 1-(5'-Phosphoribosyl)-5-amino-4-imidazolecarboxamide (R04559, EC 4.3.2.2). Catalysed by adenylosuccinate lyase: ADSL (120234084).
1-(5'-Phosphoribosyl)-5-amino-4-imidazolecarboxamide <=> 1-(5'-Phosphoribosyl)-5-formamido-4-imidazolecarboxamide. 10-Formyltetrahydrofolate + 1-(5'-Phosphoribosyl)-5-amino-4-imidazolecarboxamide <=> Tetrahydrofolate + 1-(5'-Phosphoribosyl)-5-formamido-4-imidazolecarboxamide (R04560, EC 2.1.2.3). Catalysed by phosphoribosylaminoimidazolecarboxamide formyltransferase / IMP cyclohydrolase: ATIC.
(2S,3S)-3-Hydroxy-2-methylbutanoyl-CoA <=> 2-Methylacetoacetyl-CoA. (2S,3S)-3-Hydroxy-2-methylbutanoyl-CoA + NAD+ <=> 2-Methylacetoacetyl-CoA + NADH + H+ (R04203, EC 1.1.1.178, 1.1.1.35). Catalysed by 3-hydroxyacyl-CoA dehydrogenase: HADH; enoyl-CoA hydratase / 3-hydroxyacyl-CoA dehydrogenase / 3,2-trans-enoyl-CoA isomerase: EHHADH; 3-hydroxyacyl-CoA dehydrogenase / 3-hydroxy-2-methylbutyryl-CoA dehydrogenase: HSD17B10 (120222963).
(2S,3S)-3-Hydroxy-2-methylbutanoyl-CoA <=> 2-Methylbut-2-enoyl-CoA. (2S,3S)-3-Hydroxy-2-methylbutanoyl-CoA <=> 2-Methylbut-2-enoyl-CoA + H2O (R04204, EC 4.2.1.17). Catalysed by enoyl-CoA hydratase: ECHS1; enoyl-CoA hydratase / 3-hydroxyacyl-CoA dehydrogenase / 3,2-trans-enoyl-CoA isomerase: EHHADH; enoyl-CoA hydratase / long-chain 3-hydroxyacyl-CoA dehydrogenase: HADHA.
Lathosterol <=> 7-Dehydrocholesterol. Lathosterol + 2 Ferrocytochrome b5 + Oxygen + 2 H+ <=> 7-Dehydrocholesterol + 2 Ferricytochrome b5 + 2 H2O (R07215, EC 1.14.19.20). Catalysed by Delta7-sterol 5-desaturase: SC5D.
1,7-Dimethylxanthine <=> Caffeine. Caffeine + NADPH + Oxygen + H+ <=> 1,7-Dimethylxanthine + NADP+ + Formaldehyde + H2O (R07939, EC 1.14.14.1). Catalysed by cytochrome P450 family 1 subfamily A2: 120235751.
1,7-Dimethylxanthine <=> 5-Acetylamino-6-formylamino-3-methyluracil (R07940, EC 2.3.1.5). Catalysed by arylamine N-acetyltransferase: 120233984.
1,7-Dimethylxanthine <=> 1,7-Dimethyluric acid. 1,7-Dimethylxanthine + Oxygen + H2O <=> 1,7-Dimethyluric acid + Hydrogen peroxide (R07977, EC 1.17.3.2). Catalysed by xanthine dehydrogenase/oxidase: XDH (120227484).
alpha-D-Glucose <=> alpha-D-Glucose 6-phosphate. alpha-D-Glucose + ADP <=> alpha-D-Glucose 6-phosphate + AMP (R09085, EC 2.7.1.147). Catalysed by ADP-dependent glucokinase: ADPGK.
Very-long-chain (3R)-3-hydroxyacyl-CoA <=> Very-long-chain 3-oxoacyl-CoA. Very-long-chain (3R)-3-hydroxyacyl-CoA + NADP+ <=> Very-long-chain 3-oxoacyl-CoA + NADPH + H+ (R10826, EC 1.1.1.330). Catalysed by 17beta-estradiol 17-dehydrogenase / very-long-chain 3-oxoacyl-CoA reductase: HSD17B12 (120228431).
Very-long-chain (3R)-3-hydroxyacyl-CoA <=> Very-long-chain trans-2,3-dehydroacyl-CoA. Very-long-chain (3R)-3-hydroxyacyl-CoA <=> Very-long-chain trans-2,3-dehydroacyl-CoA + H2O (R10827, EC 4.2.1.134). Catalysed by very-long-chain (3R)-3-hydroxyacyl-CoA dehydratase: HACD3 (120221617), HACD2 (120237363), HACD4 (120239876), HACD1 (120240982).
Very-long-chain trans-2,3-dehydroacyl-CoA <=> Very-long-chain acyl-CoA. Very-long-chain acyl-CoA + NADP+ <=> Very-long-chain trans-2,3-dehydroacyl-CoA + NADPH + H+ (R10828, EC 1.3.1.93). Catalysed by very-long-chain enoyl-CoA reductase: TECR (120245260).
UDP-glucose <=> D-Glucose 1-phosphate. UDP-glucose + H2O <=> UMP + D-Glucose 1-phosphate (R00287, EC 3.6.1.9). Catalysed by ectonucleotide pyrophosphatase/phosphodiesterase family member 1/3: ENPP3 (120237217), ENPP1 (120237247).
UDP-glucose <=> D-Glucose 1-phosphate. UTP + D-Glucose 1-phosphate <=> Diphosphate + UDP-glucose (R00289, EC 2.7.7.9). Catalysed by UTP--glucose-1-phosphate uridylyltransferase: UGP2 (120239067).
UDP-glucose <=> Amylose. UDP-glucose + Amylose <=> UDP + Amylose (R00292, EC 2.4.1.11). Catalysed by glycogen synthase: GYS2 (120236006), GYS1 (120242839); glycogenin: GYG1 (120237606), GYG2 (120240541).
D-Fructose <=> D-Fructose 6-phosphate. ATP + D-Fructose <=> ADP + D-Fructose 6-phosphate (R00760, EC 2.7.1.1). Catalysed by hexokinase: HK1, HKDC1, HK3, HK2.
Sucrose <=> D-Fructose. Sucrose + H2O <=> D-Fructose + D-Glucose (R00801, EC 3.2.1.10, 3.2.1.20, 3.2.1.48). Catalysed by sucrase-isomaltase: SI (120247215); maltase-glucoamylase: 120232971, MGAM (120232979); lysosomal alpha-glucosidase: GAA (120228199); neutral alpha-glucosidase C: GANC (120232204).
(S)-3-Methyl-2-oxopentanoic acid + Enzyme N6-(lipoyl)lysine <=> [Dihydrolipoyllysine-residue (2-methylpropanoyl)transferase] S-(2-methylbutanoyl)dihydrolipoyllysine + CO2 (R04225, EC 1.2.4.4). Catalysed by 2-oxoisovalerate dehydrogenase E1 component subunit alpha: BCKDHA (120241149); 2-oxoisovalerate dehydrogenase E1 component subunit beta: BCKDHB (120223126).
Episterol + 2 Ferrocytochrome b5 + Oxygen + 2 H+ <=> 5,7,24(28)-Ergostatrienol + 2 Ferricytochrome b5 + 2 H2O (R07505). Catalysed by Delta7-sterol 5-desaturase: SC5D.
Enzyme N6-(dihydrolipoyl)lysine + NAD+ <=> Enzyme N6-(lipoyl)lysine + NADH + H+ (R07618, EC 1.8.1.4). Catalysed by dihydrolipoyl dehydrogenase: DLD.

Other genes on the map
PDHX (120232562): dihydrolipoamide dehydrogenase-binding protein of pyruvate dehydrogenase complex [K13997]
BPNT2 (120246953): Golgi-resident adenosine 3',5'-bisphosphate 3'-phosphatase [K15759; EC 3.1.3.7]

Modules complete in this genome
C10-C20 isoprenoid biosynthesis, non-plant eukaryotes (M00367)
C5 isoprenoid biosynthesis, mevalonate pathway (M00095)
Heme biosynthesis, animals and fungi, glycine => heme (M00868)
